Sulfur metabolism in Stenotrophomonas nitritireducens
Subsystem of KBase model GCF_001700965.1, a genome-scale metabolic model of Stenotrophomonas nitritireducens. It holds 3 reactions and 3 genes.
The model file names no subsystems; reactions are grouped by the subsystem or pathway that their identifiers have in BiGG, VMH, KEGG or MetaCyc, so a group may be only a fragment of its pathway.

1. AMP,sulfite:thioredoxin-disulfide oxidoreductase(adenosine-5'-phosphosulfate-forming) (rxn05256_c0), EC 1.8.4.10
   APS + trdrd -> AMP + H+ + Sulfite + trdox  (cytosol)
   Genes: BCV67_RS05045

2. hydrogen-sulfide:NADP+ oxidoreductase (rxn00623_c0), EC 1.8.1.2, 1.8.2.2
   3 H2O + 3 NADP + H2S <-> 3 NADPH + 3 H+ + Sulfite  (cytosol)
   Genes: BCV67_RS05035 and BCV67_RS05040

3. adenosine 3',5'-bisphosphate,sulfite:oxidized-thioredoxin oxidoreductase (3'-phosphoadenosine-5'-phosphosulfate -forming) (rxn05239_c0), EC 1.8.4.8
   3-phosphoadenylylsulfate + trdrd -> Adenosine 3-5-bisphosphate + H+ + Sulfite + trdox  (cytosol)
   Genes: BCV67_RS05045